Lipoic acid metabolism in [Ruminococcus] lactaris (metagenomic species pangenome msp_0250)
Subsystem of Gut microbiome atlas model msp_0250, a genome-scale metabolic model of [Ruminococcus] lactaris (metagenomic species pangenome msp_0250). It holds 4 reactions.
The model file names no subsystems; reactions are grouped by the subsystem or pathway that their identifiers have in BiGG, VMH, KEGG or MetaCyc, so a group may be only a fragment of its pathway.

reaction | equation | compartment | EC | gene rule | PMID
octanoyl-[acp]:protein N6-octanoyltransferase | Octanoyl-ACP + Apoprotein → H+ + ACP + Protein N6-(octanoyl)lysine | cytosol | 2.3.1.181 | - | -
protein N6-(octanoyl)lysine:sulfur sulfurtransferase | 2 S-Adenosyl-L-methionine + 2 S + Protein N6-(octanoyl)lysine → 2 L-Methionine + 2 5'-Deoxyadenosine + Protein N6-(lipoyl)lysine | cytosol | 2.8.1.8 | - | -
ATP:lipoate adenylyltransferase | ATP + H+ + Lipoate ⇌ PPi + Lipoyl-AMP | cytosol | 2.7.7.63 | - | -
rxn07585 | Lipoyl-AMP + Apoprotein → AMP + H+ + Protein N6-(lipoyl)lysine | cytosol | 2.7.7.63 | - | -